KBase model GCF_000473995.1, a genome-scale metabolic model of Clostridium saccharobutylicum DSM 13864: subsystems with one or two reactions
The model file names no subsystems; reactions are grouped by the subsystem or pathway that their identifiers have in BiGG, VMH, KEGG or MetaCyc, so a group may be only a fragment of its pathway.

Biosynthesis of siderophore group nonribosomal peptides
1. Isochorismate pyruvate-hydrolase, EC 3.3.2.1
   H2O + Isochorismate => Pyruvate + 2,3-Dihydroxy-2,3-dihydrobenzoate  (cytosol)
   Genes: CLSA_RS12040

Benzoate degradation
1. (S)-3-Hydroxybutanoyl-CoA:NADP+ oxidoreductase, EC 1.1.1.157
   NADP + (S)-3-Hydroxybutyryl-CoA <=> NADPH + H+ + Acetoacetyl-CoA  (cytosol)
   Genes: CLSA_RS01755

Cysteine Metabolism
1. Sulfate adenyltransferase
   H2O + ATP + GTP + Sulfate <=> Phosphate + PPi + GDP + H+ + APS  (cytosol)
   Genes: cysD
2. O3-acetyl-L-serine:thiosulfate 2-amino-2-carboxyethyltransferase (reducing, L-cysteine-forming), EC 2.5.1.47, 2.5.1.49
   H2S2O3 + O-Acetyl-L-serine + trdrd => Acetate + H+ + Sulfite + L-Cysteine + trdox  (cytosol)
   Genes: cysK and cysK

S-adenosyl-L-methionine cycle I
1. S-ribosylhomocysteine lyase, EC 4.4.1.21
   S-Ribosylhomocysteine => Homocysteine + 4-5-dihydroxy-2-3-pentanedione  (cytosol)
   Genes: CLSA_RS14745

(aminomethyl)phosphonate degradation
1. diphosphate phosphohydrolase, EC 3.6.1.1
   H2O + PPi => 2 Phosphate + H+  (cytosol)
   Genes: CLSA_RS18805

Tryptophan metabolism
1. L-Tryptophan:oxygen 2-oxidoreductase(decarboxylating), EC 1.13.12.3
   O2 + L-Tryptophan => H2O + CO2 + Indole-3-acetamide  (cytosol)
   Genes: CLSA_RS20105
2. Indole-3-acetamide amidohydrolase, EC 3.5.1.4
   H2O + Indole-3-acetamide => NH3 + Indoleacetate  (cytosol)
   Genes: CLSA_RS20615

Taurine and hypotaurine metabolism
1. ATP:acetate phosphotransferase, EC 2.7.2.1, 2.7.2.15
   ATP + Acetate <=> ADP + Acetylphosphate  (cytosol)
   Genes: CLSA_RS06775
2. acetyl-CoA:phosphate acetyltransferase, EC 2.3.1.8
   Phosphate + Acetyl-CoA <=> CoA + Acetylphosphate  (cytosol)
   Genes: pta

Transport, Vacuolar
1. H2Ot5
   H2O [cytosol] => H2O [extracellular space]
2. GLUt2
   L-Glutamate [extracellular space] + H+ [extracellular space] <=> L-Glutamate [cytosol] + H+ [cytosol]
   Genes: CLSA_RS04865 and CLSA_RS10490

Purine and Pyrimidine Biosynthesis
1. dihydroorotic acid (menaquinone-8), EC 1.3.3.1
   S-Dihydroorotate + Menaquinone 8 => Orotate + Menaquinol 8  (cytosol)
   Genes: CLSA_RS06090 and CLSA_RS06095

Fatty Acid Degradation
1. Acetyl-CoA:acetyl-CoA C-acetyltransferase, EC 2.3.1.9
   2 Acetyl-CoA <=> CoA + Acetoacetyl-CoA  (cytosol)
   Genes: CLSA_RS13575 or (CLSA_RS02475 and CLSA_RS13575)

Naphthalene degradation
1. rxn04713, EC 2.8.3.-
   Succinyl-CoA + Naphthyl-2-methyl-succinic acid <=> Succinate + Naphthyl-2-methyl-succinyl-CoA  (cytosol)
   Genes: CLSA_RS13375 and CLSA_RS11960

poly(ribitol phosphate) wall teichoic acid biosynthesis I (B. subtilis)
1. UDP-N-acetyl-D-mannosamine:N-acetyl-beta-D-glucosaminyldiphosphoundecaprenol beta-1,4-N-acetylmannosaminyltransferase, EC 2.4.1.187
   UDP-N-acetyl-D-mannosamine + Undecaprenyl diphospho N-acetyl-glucosamine <=> UDP + N-Acetyl-beta-D-mannosaminyl-1,4-N-acetyl-D- glucosaminyldiphosphoundecaprenol  (cytosol)
   Genes: CLSA_RS20375 and CLSA_RS06005

Sulfur metabolism
1. AMP,sulfite:acceptor oxidoreductase (adenosine-5'-phosphosulfate-forming), EC 1.8.99.2
   APS + FADH2 => FAD + AMP + 2 H+ + Sulfite  (cytosol)
   Genes: CLSA_RS18725 and CLSA_RS18720

glycerol degradation I
1. glycerol transport in/out via diffusion reversible
   Glycerol [cytosol] <=> Glycerol [extracellular space]
   Genes: CLSA_RS07585

Teichoic acid biosynthesis
1. trans-hexaprenyltranstransferase, EC 2.5.1.-, 2.5.1.30
   Isopentenyldiphosphate + all-trans-Hexaprenyl diphosphate => PPi + H+ + all-trans-Heptaprenyl diphosphate  (cytosol)
   Genes: CLSA_RS02760

superpathway of phospholipid biosynthesis I (bacteria)
1. acyl-CoA:sn-glycerol-3-phosphate 1-O-acyltransferase, EC 2.3.1.15
   Glycerol-3-phosphate + strcoa => CoA + 1-octadecanoyl-sn-glycerol 3-phosphate  (cytosol)
   Genes: plsX and plsY

Carbon fixation in photosynthetic organisms
1. Sedoheptulose 1,7-bisphosphate D-glyceraldehyde-3-phosphate-lyase, EC 4.1.2.-, 4.1.2.13
   Sedoheptulose 1,7-bisphosphate <=> Glycerone-phosphate + D-Erythrose4-phosphate  (cytosol)
   Genes: fba
2. D-Fructose 6-phosphate:D-glyceraldehyde-3-phosphate glycolaldehyde transferase, EC 2.2.1.1
   D-fructose-6-phosphate + Glyceraldehyde3-phosphate <=> D-Xylulose5-phosphate + D-Erythrose4-phosphate  (cytosol)
   Genes: (tkt and tkt) or (CLSA_RS20740 and CLSA_RS18450) or (CLSA_RS18455 and CLSA_RS20745)

Peptidoglycan Metabolism
1. Undecaprenyl-diphospho-N-acetylmuramoyl-(N-acetylglucosamine)-, EC 6.3.1.2
   ATP + NH3 + Undecaprenyl-diphospho-N-acetylmuramoyl-(N-acetylglucosamine)-L-alanyl-D-glutamyl-L-lysyl-D-alanyl-D-alanine => ADP + Phosphate + H+ + Undecaprenyl-diphospho-N-acetylmuramoyl-(N-acetylglucosamine)-L-alanyl-D-glutaminyl-L-lysyl-D-alanyl-D-alanine  (cytosol)
   Genes: glnA

Aminobenzoate degradation
1. Acylamide aminohydrolase, EC 3.5.1.4
   H2O + Benzamide => NH3 + Benzoate  (cytosol)
   Genes: CLSA_RS20615

superoxide radicals degradation
1. Superoxide:superoxide oxidoreductase, EC 1.15.1.1
   2 H+ + 2 O2- => O2 + H2O2  (cytosol)
   Genes: CLSA_RS10765

Ascorbate and aldarate metabolism
1. L-ascorbate 6-phosphate lactonase, EC 3.1.1.-
   H2O + L-Ascorbate 6-phosphate => 3-keto-L-gulonate-6-phosphate  (cytosol)
   Genes: ulaG

superpathway of chorismate metabolism
1. GTP 7,8-8,9-dihydrolase, EC 3.5.4.16
   H2O + GTP => Formate + H+ + 7,8-Dihydroneopterin 3'-triphosphate  (cytosol)
   Genes: folE
2. 1,4-dihydroxy-2-naphthoate octaprenyltransferase, EC 2.5.1.74
   1-4-Dihydroxy-2-naphthoate + Farnesylfarnesylgeraniol => CO2 + PPi + 2-Demethylmenaquinol 8  (cytosol)

Citric Acid Cycle
1. fumarate reductase, EC 1.3.99.1
   Fumarate + Menaquinol 8 <=> Succinate + Menaquinone 8  (cytosol)
   Genes: CLSA_RS04380
2. fumarate reductase, EC 1.3.99.1
   Fumarate + 2-Demethylmenaquinol 8 <=> Succinate + 2-Demethylmenaquinone 8  (cytosol)
   Genes: CLSA_RS04380

Oxidoreduction of electron transfer metabolites
1. NADH dehydrogenase (ubiquinone-8 & 3.5 protons), EC 1.6.5.3
   NADH [cytosol] + 4.5 H+ [cytosol] + Ubiquinone-8 [cytosol] <=> NAD [cytosol] + 3.5 H+ [extracellular space] + Ubiquinol-8 [cytosol]
   Genes: CLSA_RS04570

rubber biosynthesis
1. Farnesyl diphosphate:Isopentenyl diphosphate farnesyl cistransferase, EC 2.5.1.-
   Isopentenyldiphosphate + Farnesyldiphosphate => PPi + H+ + trans,trans,cis-Geranylgeranyl diphosphate  (cytosol)
   Genes: CLSA_RS06915 and CLSA_RS15270

glycerol degradation V
1. Phosphoenolpyruvate:glycerone phosphotransferase, EC 2.7.1.121
   Phosphoenolpyruvate + Glycerone <=> Pyruvate + Glycerone-phosphate  (cytosol)
   Genes: dhaM or dhaM or dhaL

Lipopolysaccharide biosynthesis
1. (3R)-3-hydroxymyristoyl-[acyl-carrier protein]:UDP-3-O-[(3R)-3-hydroxymyristoyl]-alpha-D-glucosamine N-acetyltransferase, EC 2.3.1.191
   UDP-3-O-(beta-hydroxymyristoyl)-D-glucosamine + HMA => UDP-2,3-bis(3-hydroxytetradecanoyl)glucosamine + ACP  (cytosol)
   Genes: CLSA_RS20040

molybdenum cofactor biosynthesis
1. ATP phosphohydrolase (molybdate-importing), EC 3.6.3.29, 3.A.1.8.-
   H2O [cytosol] + ATP [cytosol] + Molybdate [extracellular space] => ADP [cytosol] + Phosphate [cytosol] + H+ [cytosol] + Molybdate [cytosol]
   Genes: CLSA_RS12715

ATP biosynthesis
1. F(1)-ATPase, EC 3.6.3.14, 7.1.2.2
   ADP [cytosol] + Phosphate [cytosol] + 4 H+ [extracellular space] <=> H2O [cytosol] + ATP [cytosol] + 3 H+ [cytosol]
   Genes: atpC and CLSA_RS02500 and atpD and atpA and atpG

Biotin metabolism
1. S-Adenosyl-L-methionine:8-amino-7-oxononanoate aminotransferase, EC 2.6.1.62
   S-Adenosyl-L-methionine + 8-Amino-7-oxononanoate <=> 7-8-Diaminononanoate + S-Adenosyl-4-methylthio-2-oxobutanoate  (cytosol)
   Genes: CLSA_RS01485 and bioA
2. 7,8-Diaminononanoate:carbon-dioxide cyclo-ligase, EC 6.3.3.3
   ATP + CO2 + 7-8-Diaminononanoate => ADP + Phosphate + 3 H+ + Dethiobiotin  (cytosol)
   Genes: bioD

Carbohydrates and related molecules
1. 6-phospho-beta-glucosidase
   H2O + Salicin-6P => D-glucose-6-phosphate + Saligenin  (cytosol)
   Genes: CLSA_RS04825 and CLSA_RS04775 and CLSA_RS17340 and CLSA_RS07355 and CLSA_RS19925

adenosylcobalamin biosynthesis II (aerobic)
1. S-adenosyl-L-methionine:uroporphyrinogen-III C-methyltransferase, EC 2.1.1.107
   S-Adenosyl-L-methionine + UroporphyrinogenIII <=> S-Adenosyl-homocysteine + H+ + Precorrin 1  (cytosol)
   Genes: cobA
2. S-adenosyl-L-methionine:precorrin-1 C-methyltransferase, EC 2.1.1.107
   S-Adenosyl-L-methionine + Precorrin 1 <=> S-Adenosyl-homocysteine + Precorrin 2  (cytosol)
   Genes: cobA

superpathway of methylglyoxal degradation
1. D-lactate dehydrogenase, EC 1.1.-.-, 1.1.2.4, 1.1.5.-
   D-Lactate + Ubiquinone-8 => Pyruvate + Ubiquinol-8  (cytosol)
   Genes: CLSA_RS16235 and CLSA_RS09125 and CLSA_RS08680

Synthesis and degradation of ketone bodies
1. succinyl-CoA:acetoacetate CoA-transferase, EC 2.8.3.5
   Succinyl-CoA + Acetoacetate <=> Succinate + Acetoacetyl-CoA  (cytosol)
   Genes: ctfB and ctfA

ophiobolin F biosynthesis
1. geranylgeranyl-diphosphate:isopentenyl-diphosphate transtransferase, EC 2.5.1.81
   Isopentenyldiphosphate + Geranylgeranyl diphosphate => PPi + H+ + pendp  (cytosol)
   Genes: CLSA_RS02760

enterobacterial common antigen biosynthesis
1. UDP-N-acetyl-D-glucosamine:undecaprenyl-phosphate N-acetyl-D-glucosamine phosphotransferase, EC 2.7.8.33
   UDP-N-acetylglucosamine + Undecaprenylphosphate <=> UMP + Undecaprenyl diphospho N-acetyl-glucosamine  (cytosol)
   Genes: CLSA_RS14750

aerobic respiration I (cytochrome c)
1. fumarate reductase complex (i.e. FRD, involved in anaerobic respiration, repressed in aerobic respiration), EC 1.3.5.1, 1.3.99.1
   Succinate + Ubiquinone-8 <=> Fumarate + Ubiquinol-8  (cytosol)
   Genes: CLSA_RS04380

Quinone Biosynthesis
1. PPTT, EC 2.5.1.-, 2.5.1.33
   Isopentenyldiphosphate + pendp => PPi + H+ + all-trans-Hexaprenyl diphosphate  (cytosol)
   Genes: CLSA_RS02760

Selenocompound metabolism
1. ATP:selenide, water phosphotransferase, EC 2.7.9.3
   H2O + ATP + Selenide <=> Phosphate + AMP + 2 H+ + Selenophosphate  (cytosol)
   Genes: selD

L-methionine salvage from L-homocysteine
1. S-methylmethionine homocysteine transmethylase, EC 2.1.1.10
   Homocysteine + S-Methyl-L-methionine <=> 2 L-Methionine + H+  (cytosol)
   Genes: mmuM

Phosphonate and phosphinate metabolism
1. (2-Aminoethyl)phosphonate:pyruvate aminotransferase, EC 2.6.1.37
   Pyruvate + Ciliatine <=> L-Alanine + Phosphonoacetaldehyde  (cytosol)
   Genes: CLSA_RS04275

long-chain fatty acid activation
1. acyl-coenzyme A ligase, EC 6.2.1.3
   ATP + CoA + ocdca => PPi + AMP + H+ + strcoa  (cytosol)
   Genes: CLSA_RS13570 and CLSA_RS21955 and CLSA_RS18110
2. acyl-coenzyme A ligase, EC 6.2.1.3
   ATP + CoA + Myristic acid => PPi + AMP + H+ + Myristoyl-CoA  (cytosol)
   Genes: CLSA_RS13570 and CLSA_RS21955 and CLSA_RS18110

Methionine and cysteine metabolism
1. O-Succinyl-L-homoserine succinate-lyase (adding cysteine), EC 2.5.1.48
   Succinate + H+ + Cystathionine <=> L-Cysteine + O-Succinyl-L-homoserine  (cytosol)
   Genes: CLSA_RS01415

Carbon fixation pathways in prokaryotes
1. Succinate:(acceptor) oxidoreductase, EC 1.3.99.1
   Fumarate + FADH2 => FAD + Succinate + H+  (cytosol)
   Genes: CLSA_RS04380

Styrene degradation
1. AMID5, EC 3.5.1.4
   H2O + Acrylamide => NH3 + Acrylate  (cytosol)
   Genes: CLSA_RS20615

Inositol Metabolism
1. rxn03931, EC 3.7.1.-
   H2O + DKDI => H+ + DKH  (cytosol)
   Genes: iolD

Nucleotide Metabolism
1. adenylate kinase (Inorganic triphosphate)
   AMP + Triphosphate <=> ADP + PPi  (cytosol)
   Genes: CLSA_RS01110

superpathway of histidine, purine, and pyrimidine biosynthesis
1. (S)-dihydroorotate:quinone oxidoreductase, EC 1.3.3.1, 1.3.5.2
   S-Dihydroorotate + Ubiquinone-8 => Orotate + Ubiquinol-8  (cytosol)
   Genes: CLSA_RS06090 and CLSA_RS06095

Transport, Outer Membrane Porin
1. Potassium uptake, EC 1.A.1.-.-
   K+ [extracellular space] <=> K+ [cytosol]
   Genes: CLSA_RS21795

sedoheptulose bisphosphate bypass
1. ATP:Sedoheptulose 7-phosphate 1-phosphotransferase, EC 2.7.1.11
   ATP + Sedoheptulose7-phosphate <=> ADP + H+ + Sedoheptulose 1,7-bisphosphate  (cytosol)
   Genes: CLSA_RS06060 and pfkA

Transport, periplasmatic
1. cellobiose transport via PEP:Pyr PTS
   Phosphoenolpyruvate [cytosol] + CELB [extracellular space] <=> Pyruvate [cytosol] + cellobiose 6-phoshate [cytosol]
   Genes: (CLSA_RS04790 and celB and CLSA_RS04840 and CLSA_RS04835) or (CLSA_RS04830 and CLSA_RS04780)

Fatty acid activation
1. fatty-acid--CoA ligase (octadecenoate)
   ATP + CoA + octadecenoate => PPi + AMP + Octadecenoyl-CoA  (cytosol)
   Genes: CLSA_RS13570 and CLSA_RS21955 and CLSA_RS18110

Xylene degradation
1. propanal:NAD+ oxidoreductase (CoA-acylating), EC 1.2.1.-, 1.2.1.87
   NAD + CoA + Propanal <=> NADH + H+ + Propionyl-CoA  (cytosol)
   Genes: CLSA_RS16150 and CLSA_RS11000

Fatty acid synthesis
1. b-ketoacyl synthetase (n-C16:1)
   13 NADPH + Acetyl-CoA + 19 H+ + 7 Malonyl-CoA => 6 H2O + 13 NADP + 8 CoA + 7 CO2 + hexadecenoate  (cytosol)
2. b-ketoacyl synthetase (n-C18:1)
   15 NADPH + Acetyl-CoA + 22 H+ + 8 Malonyl-CoA => 7 H2O + 15 NADP + 9 CoA + 8 CO2 + octadecenoate  (cytosol)

Fatty Acid Metabolism
1. Fatty acid oxidation (n-C16:1)
   7 H2O + ATP + 7 NAD + 8 CoA + 6 FAD + hexadecenoate => 7 NADH + PPi + AMP + 8 Acetyl-CoA + 2 H+ + 6 FADH2  (cytosol)

Valine, leucine, and isoleucine metabolism
1. 3-isopropylmalate dehydrogenase
   NAD + 2-Isopropylmalate => NADH + CO2 + 4MOP  (cytosol)

L-lysine biosynthesis I
1. L-Aspartate-4-semialdehyde hydro-lyase (adding pyruvate and cyclizing), EC 4.2.1.52
   Pyruvate + L-Aspartate4-semialdehyde => 2 H2O + H+ + Dihydrodipicolinate  (cytosol)

L-leucine degradation I
1. 4-methyl-2-oxopentanoate:NAD+ oxidoreductase (CoA-mehtylpropanoylating), EC 1.2.1.25
   NAD + CoA + 4MOP => NADH + CO2 + Isovaleryl-CoA  (cytosol)

L-isoleucine degradation I
1. (S)-3-methyl-2-oxopentanoate:NAD+ 2-oxidoreductase (CoA-methylbutanoylating), EC 1.2.1.-, 1.2.1.25
   NAD + CoA + 3MOP => NADH + CO2 + 2-Methylbutyryl-CoA  (cytosol)